One subsystem of Sco4_ver4 (Streptomyces_coelicolor-GEM), a genome-scale metabolic model of Streptomyces coelicolor A3(2): 218 reactions and 22 genes (part 1 of 2).

reaction | equation | compartment | EC | gene rule | PMID
acyl-(acyl carrier protein):phosphate acyltransferase (C12:0) | H+ + Phosphate + Dodecanoyl-ACP (n-C12:0ACP) => acyl carrier protein + Dodecanoly-phosphate (n-C12:0) | cytoplasm | - | - | -
acyl-phosphate:glycerol-3-phosphate acyltransferase (C12:0) | Glycerol 3-phosphate + Dodecanoly-phosphate (n-C12:0) => H+ + Phosphate + 1-dodecanoyl-sn-glycerol 3-phosphate | cytoplasm | - | - | -
1-tetradecanoyl-sn-glycerol 3-phosphate O-acyltransferase (n-C12:0) | Dodecanoyl-ACP (n-C12:0ACP) + 1-dodecanoyl-sn-glycerol 3-phosphate => acyl carrier protein + 1,2-didodecanoyl-sn-glycerol 3-phosphate | cytoplasm | 2.3.1.51 | x(85) or or or x(105) or or or x(121) or or or x(192) or or or x(218) or or or x(322) | -
CDP-diacylglycerol synthetase (n-C12:0) | H+ + CTP + 1,2-didodecanoyl-sn-glycerol 3-phosphate => Diphosphate + CDP-1,2-didodecanoylglycerol | cytoplasm | 2.7.7.41 | x(898) | -
cardiolipin synthase II (n-C12:0) | Phosphatidylglycerol (didodecanoyl, n-C12:0) + CDP-1,2-didodecanoylglycerol => H+ + CMP + cardiolipin (tetradodecanoyl, n-C12:0) | cytoplasm | 2.7.8.5 | x(147) | -
cardiolipin synthase (n-C12:0) | 2 Phosphatidylglycerol (didodecanoyl, n-C12:0) <=> Glycerol + cardiolipin (tetradodecanoyl, n-C12:0) | cytoplasm | - | x(1139) | -
cardiolipin synthase (n-C14:0) | 2 Phosphatidylglycerol (ditetradecanoyl, n-C14:0) <=> Glycerol + cardiolipin (tetratetradecanoyl, n-C14:0) | cytoplasm | - | x(1139) | -
cardiolipin synthase (n-C14:1) | 2 Phosphatidylglycerol (ditetradec-7-enoyl, n-C14:1) <=> Glycerol + cardiolipin (tetratetradec-7-enoyl, n-C14:1) | cytoplasm | - | x(1139) | -
cardiolipin synthase (n-C15:0) | 2 Phosphatidylglycerol (dipentadecanoyl, n-C15:0) <=> Glycerol + cardiolipin (tetrapentadecanoyl, n-C15:0) | cytoplasm | - | x(1139) | -
cardiolipin synthase (n-C16:0) | 2 Phosphatidylglycerol (dihexadecanoyl, n-C16:0) <=> Glycerol + cardiolipin (tetrahexadecanoyl, n-C16:0) | cytoplasm | - | x(1139) | -
cardiolipin synthase (n-C16:1) | 2 Phosphatidylglycerol (dihexadec-9-enoyl, n-C16:1) <=> Glycerol + cardiolipin (tetrahexadec-9-enoyl, n-C16:1) | cytoplasm | - | x(1139) | -
cardiolipin synthase (n-C17:0) | 2 Phosphatidylglycerol (diheptadecanoyl, n-C17:0) <=> Glycerol + cardiolipin (tetraheptadecanoyl, n-C17:0) | cytoplasm | - | x(1139) | -
cardiolipin synthase (n-C18:0) | 2 Phosphatidylglycerol (dioctadecanoyl, n-C18:0) <=> Glycerol + cardiolipin (tetraoctadecanoyl, n-C18:0) | cytoplasm | - | x(1139) | -
cardiolipin synthase (n-C18:1) | 2 Phosphatidylglycerol (dioctadec-11-enoyl, n-C18:1) <=> Glycerol + cardiolipin (tetraoctadec-11-enoyl, n-C18:1) | cytoplasm | - | x(1139) | -
cardiolipin synthase (ante-iso-C15:0) | 2 Phosphatidylglycerol (diante-isopentadecanoyl, ante-iso-C15:0) <=> Glycerol + cardiolipin (ante-isotetrapentadecanoyl, ante-iso-C15:0) | cytoplasm | - | x(1139) | -
cardiolipin synthase (ante-iso-C17:0) | 2 Phosphatidylglycerol (diante-isoheptadecanoyl, ante-iso-C17:0) <=> Glycerol + cardiolipin (ante-isotetraheptadecanoyl, ante-iso-C17:0) | cytoplasm | - | x(1139) | -
cardiolipin synthase (iso-C14:0) | 2 Phosphatidylglycerol (diisotetradecanoyl, iso-C14:0) <=> Glycerol + cardiolipin (isotetratetradecanoyl, iso-C14:0) | cytoplasm | - | x(1139) | -
cardiolipin synthase (iso-C15:0) | 2 Phosphatidylglycerol (diisopentadecanoyl, iso-C15:0) <=> Glycerol + cardiolipin (isotetrapentadecanoyl, iso-C15:0) | cytoplasm | - | x(1139) | -
cardiolipin synthase (iso-C16:0) | 2 Phosphatidylglycerol (diisohexadecanoyl, iso-C16:0) <=> Glycerol + cardiolipin (isotetrahexadecanoyl, iso-C16:0) | cytoplasm | - | x(1139) | -
cardiolipin synthase (iso-C17:0) | 2 Phosphatidylglycerol (diisoheptadecanoyl, iso-C17:0) <=> Glycerol + cardiolipin (isotetraheptadecanoyl, iso-C17:0) | cytoplasm | - | x(1139) | -
cardiolipin synthase (iso-C18:0) | 2 Phosphatidylglycerol (diisooctadecanoyl, iso-C18:0) <=> Glycerol + cardiolipin (isotetraoctadecanoyl, iso-C18:0) | cytoplasm | - | x(1139) | -
Phosphatidylglycerol synthase (n-C12:0) | Glycerol 3-phosphate + CDP-1,2-didodecanoylglycerol => H+ + CMP + Phosphatidylglycerophosphate (didodecanoyl, n-C12:0) | cytoplasm | 2.7.8.5 | x(927) | -
Phosphatidylinositol synthase (n-C12:0) | myo-Inositol + CDP-1,2-didodecanoylglycerol => H+ + CMP + phosphatidylinositol (didodecanoyl, n-C12:0) | cytoplasm | - | x(182) | -
Phosphatidylserine syntase (n-C12:0) | L-Serine + CDP-1,2-didodecanoylglycerol => H+ + CMP + phosphatidylserine (didodecanoyl, n-C12:0) | cytoplasm | 2.7.8.8 | x(1044) | -
Phosphatidylserine decarboxylase (n-C12:0) | H+ + phosphatidylserine (didodecanoyl, n-C12:0) => CO2 + phosphatidylethanolamine (didodecanoyl, n-C12:0) | cytoplasm | 4.1.1.65 | x(1045) | -
Phosphatidate phosphatase (n-C12:0) | H2O + 1,2-didodecanoyl-sn-glycerol 3-phosphate => Phosphate + 1,2-Diacyl-sn-glycerol (didodecanoyl, n-C12:0) | cytoplasm | 3.1.3.4 | - | -
Triacylglycerol synthase (n-C12:0) | Dodecanoyl-ACP (n-C12:0ACP) + 1,2-Diacyl-sn-glycerol (didodecanoyl, n-C12:0) => acyl carrier protein + Triacylglycerol (tridodecanoyl, n-C12:0) | cytoplasm | 2.3.1.20 | - | -
acylphosphatase (C12:0) | H2O + Dodecanoly-phosphate (n-C12:0) => 2 H+ + Phosphate + Dodecanoate (n-C12:0) | cytoplasm | 3.6.1.7 | x(893) | -
acyl-(acyl carrier protein):phosphate acyltransferase (C14:0) | H+ + Phosphate + Myristoyl-ACP (n-C14:0ACP) => acyl carrier protein + Tetradecanoyl-phosphate (n-C14:0) | cytoplasm | - | - | -
acyl-phosphate:glycerol-3-phosphate acyltransferase (C14:0) | Glycerol 3-phosphate + Tetradecanoyl-phosphate (n-C14:0) => H+ + Phosphate + 1-tetradecanoyl-sn-glycerol 3-phosphate | cytoplasm | - | - | -
1-tetradecanoyl-sn-glycerol 3-phosphate O-acyltransferase (n-C14:0) | Myristoyl-ACP (n-C14:0ACP) + 1-tetradecanoyl-sn-glycerol 3-phosphate => acyl carrier protein + 1,2-ditetradecanoyl-sn-glycerol 3-phosphate | cytoplasm | 2.3.1.51 | x(85) or or or x(105) or or or x(121) or or or x(192) or or or x(218) or or or x(322) | -
CDP-diacylglycerol synthetase (n-C14:0) | H+ + CTP + 1,2-ditetradecanoyl-sn-glycerol 3-phosphate => Diphosphate + CDP-1,2-ditetradecanoylglycerol | cytoplasm | 2.7.7.41 | x(898) | -
cardiolipin synthase II (n-C14:0) | Phosphatidylglycerol (ditetradecanoyl, n-C14:0) + CDP-1,2-ditetradecanoylglycerol => H+ + CMP + cardiolipin (tetratetradecanoyl, n-C14:0) | cytoplasm | 2.7.8.5 | x(147) | -
Phosphatidylglycerol synthase (n-C14:0) | Glycerol 3-phosphate + CDP-1,2-ditetradecanoylglycerol => H+ + CMP + Phosphatidylglycerophosphate (ditetradecanoyl, n-C14:0) | cytoplasm | 2.7.8.5 | x(927) | -
Phosphatidylinositol synthase (n-C14:0) | myo-Inositol + CDP-1,2-ditetradecanoylglycerol => H+ + CMP + phosphatidylinositol (ditetradecanoyl, n-C14:0) | cytoplasm | - | x(182) | -
Phosphatidylserine syntase (n-C14:0) | L-Serine + CDP-1,2-ditetradecanoylglycerol => H+ + CMP + phosphatidylserine (ditetradecanoyl, n-C14:0) | cytoplasm | 2.7.8.8 | x(1044) | -
Phosphatidylserine decarboxylase (n-C14:0) | H+ + phosphatidylserine (ditetradecanoyl, n-C14:0) => CO2 + phosphatidylethanolamine (ditetradecanoyl, n-C14:0) | cytoplasm | 4.1.1.65 | x(1045) | -
Phosphatidate phosphatase (n-C14:0) | H2O + 1,2-ditetradecanoyl-sn-glycerol 3-phosphate => Phosphate + 1,2-Diacyl-sn-glycerol (ditetradecanoyl, n-C14:0) | cytoplasm | 3.1.3.4 | - | -
Triacylglycerol synthase (n-C14:0) | Myristoyl-ACP (n-C14:0ACP) + 1,2-Diacyl-sn-glycerol (ditetradecanoyl, n-C14:0) => acyl carrier protein + Triacylglycerol (tritetradecanoyl, n-C14:0) | cytoplasm | 2.3.1.20 | - | -
acylphosphatase (C14:0) | H2O + Tetradecanoyl-phosphate (n-C14:0) => 2 H+ + Phosphate + tetradecanoate (n-C14:0) | cytoplasm | 3.6.1.7 | x(893) | -
acyl-(acyl carrier protein):phosphate acyltransferase (C14:1) | H+ + Phosphate + cis-tetradec-7-enoyl-[acyl-carrier protein] (n-C14:1) => acyl carrier protein + Tetradecanoyl-phosphate (n-C14:1) | cytoplasm | - | - | -
acyl-phosphate:glycerol-3-phosphate acyltransferase (C14:1) | Glycerol 3-phosphate + Tetradecanoyl-phosphate (n-C14:1) => H+ + Phosphate + 1-tetradec-7-enoyl-sn-glycerol 3-phosphate | cytoplasm | - | - | -
1-tetradec-7-enoyl-sn-glycerol 3-phosphate O-acyltransferase (n-C14:1) | cis-tetradec-7-enoyl-[acyl-carrier protein] (n-C14:1) + 1-tetradec-7-enoyl-sn-glycerol 3-phosphate => acyl carrier protein + 1,2-ditetradec-7-enoyl-sn-glycerol 3-phosphate | cytoplasm | 2.3.1.51 | x(85) or or or x(105) or or or x(121) or or or x(192) or or or x(218) or or or x(322) | -
CDP-diacylglycerol synthetase (n-C14:1) | H+ + CTP + 1,2-ditetradec-7-enoyl-sn-glycerol 3-phosphate => Diphosphate + CDP-1,2-ditetradec-7-enoylglycerol | cytoplasm | 2.7.7.41 | x(898) | -
cardiolipin synthase II (n-C14:1) | Phosphatidylglycerol (ditetradec-7-enoyl, n-C14:1) + CDP-1,2-ditetradec-7-enoylglycerol => H+ + CMP + cardiolipin (tetratetradec-7-enoyl, n-C14:1) | cytoplasm | 2.7.8.5 | x(147) | -
Phosphatidylglycerol synthase (n-C14:1) | Glycerol 3-phosphate + CDP-1,2-ditetradec-7-enoylglycerol => H+ + CMP + Phosphatidylglycerophosphate (ditetradec-7-enoyl, n-C14:1) | cytoplasm | 2.7.8.5 | x(927) | -
Phosphatidylinositol synthase (n-C14:1) | myo-Inositol + CDP-1,2-ditetradec-7-enoylglycerol => H+ + CMP + phosphatidylinositol (ditetradec-7-enoyl, n-C14:1) | cytoplasm | - | x(182) | -
Phosphatidylserine syntase (n-C14:1) | L-Serine + CDP-1,2-ditetradec-7-enoylglycerol => H+ + CMP + phosphatidylserine (ditetradec-7-enoyl, n-C14:1) | cytoplasm | 2.7.8.8 | x(1044) | -
Phosphatidylserine decarboxylase (n-C14:1) | H+ + phosphatidylserine (ditetradec-7-enoyl, n-C14:1) => CO2 + phosphatidylethanolamine (ditetradec-7-enoyl, n-C14:1) | cytoplasm | 4.1.1.65 | x(1045) | -
Phosphatidate phosphatase (n-C14:1) | H2O + 1,2-ditetradec-7-enoyl-sn-glycerol 3-phosphate => Phosphate + 1,2-Diacyl-sn-glycerol (ditetradec-7-enoyl, n-C14:1) | cytoplasm | 3.1.3.4 | - | -
Triacylglycerol synthase (n-C14:1) | cis-tetradec-7-enoyl-[acyl-carrier protein] (n-C14:1) + 1,2-Diacyl-sn-glycerol (ditetradec-7-enoyl, n-C14:1) => acyl carrier protein + Triacylglycerol (tritetradec-7-enoyl, n-C14:1) | cytoplasm | 2.3.1.20 | - | -
acylphosphatase (C14:1) | H2O + Tetradecanoyl-phosphate (n-C14:1) => 2 H+ + Phosphate + tetradecenoate (n-C14:1) | cytoplasm | 3.6.1.7 | x(893) | -
acyl-(acyl carrier protein):phosphate acyltransferase (C15:0) | H+ + Phosphate + Pentadecanoyl-ACP (n-C15:0ACP) => acyl carrier protein + Pentadecanoyl-phosphate (n-C15:0) | cytoplasm | - | - | -
acyl-phosphate:glycerol-3-phosphate acyltransferase (C15:0) | Glycerol 3-phosphate + Pentadecanoyl-phosphate (n-C15:0) => H+ + Phosphate + 1-pentadecanoyl-sn-glycerol 3-phosphate | cytoplasm | - | - | -
1-pentadecanoyl-sn-glycerol 3-phosphate O-acyltransferase (n-C15:0) | Pentadecanoyl-ACP (n-C15:0ACP) + 1-pentadecanoyl-sn-glycerol 3-phosphate => acyl carrier protein + 1,2-dipentadecanoyl-sn-glycerol 3-phosphate | cytoplasm | 2.3.1.51 | x(85) or or or x(105) or or or x(121) or or or x(192) or or or x(218) or or or x(322) | -
CDP-diacylglycerol synthetase (n-C15:0) | H+ + CTP + 1,2-dipentadecanoyl-sn-glycerol 3-phosphate => Diphosphate + CDP-1,2-dipentadecanoylglycerol | cytoplasm | 2.7.7.41 | x(898) | -
cardiolipin synthase II (n-C15:0) | Phosphatidylglycerol (dipentadecanoyl, n-C15:0) + CDP-1,2-dipentadecanoylglycerol => H+ + CMP + cardiolipin (tetrapentadecanoyl, n-C15:0) | cytoplasm | 2.7.8.5 | x(147) | -
Phosphatidylglycerol synthase (n-C15:0) | Glycerol 3-phosphate + CDP-1,2-dipentadecanoylglycerol => H+ + CMP + Phosphatidylglycerophosphate (dipentadecanoyl, n-C15:0) | cytoplasm | 2.7.8.5 | x(927) | -
Phosphatidylinositol synthase (n-C15:0) | myo-Inositol + CDP-1,2-dipentadecanoylglycerol => H+ + CMP + phosphatidylinositol (dipentadecanoyl, n-C15:0) | cytoplasm | - | x(182) | -
Phosphatidylserine syntase (n-C15:0) | L-Serine + CDP-1,2-dipentadecanoylglycerol => H+ + CMP + phosphatidylserine (dipentadecanoyl, n-C15:0) | cytoplasm | 2.7.8.8 | x(1044) | -
Phosphatidylserine decarboxylase (n-C15:0) | H+ + phosphatidylserine (dipentadecanoyl, n-C15:0) => CO2 + phosphatidylethanolamine (dipentadecanoyl, n-C15:0) | cytoplasm | 4.1.1.65 | x(1045) | -
Phosphatidate phosphatase (n-C15:0) | H2O + 1,2-dipentadecanoyl-sn-glycerol 3-phosphate => Phosphate + 1,2-Diacyl-sn-glycerol (dipentadecanoyl, n-C15:0) | cytoplasm | 3.1.3.4 | - | -
Triacylglycerol synthase (n-C15:0) | Pentadecanoyl-ACP (n-C15:0ACP) + 1,2-Diacyl-sn-glycerol (dipentadecanoyl, n-C15:0) => acyl carrier protein + Triacylglycerol (tripentadecanoyl, n-C15:0) | cytoplasm | 2.3.1.20 | - | -
acylphosphatase (C15:0) | H2O + Pentadecanoyl-phosphate (n-C15:0) => 2 H+ + Phosphate + Pentadecanoate (n-C15:0) | cytoplasm | 3.6.1.7 | x(893) | -
acyl-(acyl carrier protein):phosphate acyltransferase (C16:0) | H+ + Phosphate + Palmitoyl-ACP (n-C16:0ACP) => acyl carrier protein + Hexadecanoyl-phosphate (n-C16:0) | cytoplasm | - | - | -
acyl-phosphate:glycerol-3-phosphate acyltransferase (C16:0) | Glycerol 3-phosphate + Hexadecanoyl-phosphate (n-C16:0) => H+ + Phosphate + 1-hexadecanoyl-sn-glycerol 3-phosphate | cytoplasm | - | - | -
1-hexadecanoyl-sn-glycerol 3-phosphate O-acyltransferase (n-C16:0) | Palmitoyl-ACP (n-C16:0ACP) + 1-hexadecanoyl-sn-glycerol 3-phosphate => acyl carrier protein + 1,2-dihexadecanoyl-sn-glycerol 3-phosphate | cytoplasm | 2.3.1.51 | x(85) or or or x(105) or or or x(121) or or or x(192) or or or x(218) or or or x(322) | -
CDP-diacylglycerol synthetase (n-C16:0) | H+ + CTP + 1,2-dihexadecanoyl-sn-glycerol 3-phosphate => Diphosphate + CDP-1,2-dihexadecanoylglycerol | cytoplasm | 2.7.7.41 | x(898) | -
cardiolipin synthase II (n-C16:0) | Phosphatidylglycerol (dihexadecanoyl, n-C16:0) + CDP-1,2-dihexadecanoylglycerol => H+ + CMP + cardiolipin (tetrahexadecanoyl, n-C16:0) | cytoplasm | 2.7.8.5 | x(147) | -
Phosphatidylglycerol synthase (n-C16:0) | Glycerol 3-phosphate + CDP-1,2-dihexadecanoylglycerol => H+ + CMP + Phosphatidylglycerophosphate (dihexadecanoyl, n-C16:0) | cytoplasm | 2.7.8.5 | x(927) | -
Phosphatidylinositol synthase (n-C16:0) | myo-Inositol + CDP-1,2-dihexadecanoylglycerol => H+ + CMP + phosphatidylinositol (dihexadecanoyl, n-C16:0) | cytoplasm | - | x(182) | -
Phosphatidylserine syntase (n-C16:0) | L-Serine + CDP-1,2-dihexadecanoylglycerol => H+ + CMP + phosphatidylserine (dihexadecanoyl, n-C16:0) | cytoplasm | 2.7.8.8 | x(1044) | -
Phosphatidylserine decarboxylase (n-C16:0) | H+ + phosphatidylserine (dihexadecanoyl, n-C16:0) => CO2 + phosphatidylethanolamine (dihexadecanoyl, n-C16:0) | cytoplasm | 4.1.1.65 | x(1045) | -
Phosphatidate phosphatase (n-C16:0) | H2O + 1,2-dihexadecanoyl-sn-glycerol 3-phosphate => Phosphate + 1,2-Diacyl-sn-glycerol (dihexadecanoyl, n-C16:0) | cytoplasm | 3.1.3.4 | - | -
Triacylglycerol synthase (n-C16:0) | Palmitoyl-ACP (n-C16:0ACP) + 1,2-Diacyl-sn-glycerol (dihexadecanoyl, n-C16:0) => acyl carrier protein + Triacylglycerol (trihexadecanoyl, n-C16:0) | cytoplasm | 2.3.1.20 | - | -
acylphosphatase (C16:0) | H2O + Hexadecanoyl-phosphate (n-C16:0) => 2 H+ + Phosphate + Hexadecanoate (n-C16:0) | cytoplasm | 3.6.1.7 | x(893) | -
acyl-(acyl carrier protein):phosphate acyltransferase (C16:1) | H+ + Phosphate + cis-hexadec-9-enoyl-[acyl-carrier protein] (n-C16:1) => acyl carrier protein + Hexadecanoyl-phosphate (n-C16:1) | cytoplasm | - | - | -
acyl-phosphate:glycerol-3-phosphate acyltransferase (C16:1) | Glycerol 3-phosphate + Hexadecanoyl-phosphate (n-C16:1) => H+ + Phosphate + 1-hexadec-9-enoyl-sn-glycerol 3-phosphate | cytoplasm | - | - | -
1-hexadec-7-enoyl-sn-glycerol 3-phosphate O-acyltransferase (n-C16:1) | cis-hexadec-9-enoyl-[acyl-carrier protein] (n-C16:1) + 1-hexadec-9-enoyl-sn-glycerol 3-phosphate => acyl carrier protein + 1,2-dihexadec-9-enoyl-sn-glycerol 3-phosphate | cytoplasm | 2.3.1.51 | x(85) or or or x(105) or or or x(121) or or or x(192) or or or x(218) or or or x(322) | -
CDP-diacylglycerol synthetase (n-C16:1) | H+ + CTP + 1,2-dihexadec-9-enoyl-sn-glycerol 3-phosphate => Diphosphate + CDP-1,2-dihexadec-9-enoylglycerol | cytoplasm | 2.7.7.41 | x(898) | -
cardiolipin synthase II (n-C16:1) | Phosphatidylglycerol (dihexadec-9-enoyl, n-C16:1) + CDP-1,2-dihexadec-9-enoylglycerol => H+ + CMP + cardiolipin (tetrahexadec-9-enoyl, n-C16:1) | cytoplasm | 2.7.8.5 | x(147) | -
Phosphatidylglycerol synthase (n-C16:1) | Glycerol 3-phosphate + CDP-1,2-dihexadec-9-enoylglycerol => H+ + CMP + Phosphatidylglycerophosphate (dihexadec-9-enoyl, n-C16:1) | cytoplasm | 2.7.8.5 | x(927) | -
Phosphatidylinositol synthase (n-C16:1) | myo-Inositol + CDP-1,2-dihexadec-9-enoylglycerol => H+ + CMP + phosphatidylinositol (dihexadec-9enoyl, n-C16:1) | cytoplasm | - | x(182) | -
Phosphatidylserine syntase (n-C16:1) | L-Serine + CDP-1,2-dihexadec-9-enoylglycerol => H+ + CMP + phosphatidylserine (dihexadec-9-enoyl, n-C16:1) | cytoplasm | 2.7.8.8 | x(1044) | -
Phosphatidylserine decarboxylase (n-C16:1) | H+ + phosphatidylserine (dihexadec-9-enoyl, n-C16:1) => CO2 + phosphatidylethanolamine (dihexadec-9enoyl, n-C16:1) | cytoplasm | 4.1.1.65 | x(1045) | -
Phosphatidate phosphatase (n-C16:1) | H2O + 1,2-dihexadec-9-enoyl-sn-glycerol 3-phosphate => Phosphate + 1,2-Diacyl-sn-glycerol (dihexadec-9-enoyl, n-C16:1) | cytoplasm | 3.1.3.4 | - | -
Triacylglycerol synthase (n-C16:1) | cis-hexadec-9-enoyl-[acyl-carrier protein] (n-C16:1) + 1,2-Diacyl-sn-glycerol (dihexadec-9-enoyl, n-C16:1) => acyl carrier protein + Triacylglycerol (trihexadec-9-enoyl, n-C16:1) | cytoplasm | 2.3.1.20 | - | -
acylphosphatase (C16:1) | H2O + Hexadecanoyl-phosphate (n-C16:1) => 2 H+ + Phosphate + Hexadecenoate (n-C16:1) | cytoplasm | 3.6.1.7 | x(893) | -
acyl-(acyl carrier protein):phosphate acyltransferase (C17:0) | H+ + Phosphate + Heptadecanoyl-ACP (n-C17:0ACP) => acyl carrier protein + heptadecanoyl-phosphate (n-C17:0) | cytoplasm | - | - | -
acyl-phosphate:glycerol-3-phosphate acyltransferase (C17:0) | Glycerol 3-phosphate + heptadecanoyl-phosphate (n-C17:0) => H+ + Phosphate + 1-heptadecanoyl-sn-glycerol 3-phosphate | cytoplasm | - | - | -
1-heptadecanoyl-sn-glycerol 3-phosphate O-acyltransferase (n-C17:0) | Heptadecanoyl-ACP (n-C17:0ACP) + 1-heptadecanoyl-sn-glycerol 3-phosphate => acyl carrier protein + 1,2-diheptadecanoyl-sn-glycerol 3-phosphate | cytoplasm | 2.3.1.51 | x(85) or or or x(105) or or or x(121) or or or x(192) or or or x(218) or or or x(322) | -
CDP-diacylglycerol synthetase (n-C17:0) | H+ + CTP + 1,2-diheptadecanoyl-sn-glycerol 3-phosphate => Diphosphate + CDP-1,2-diheptadecanoylglycerol | cytoplasm | 2.7.7.41 | x(898) | -
cardiolipin synthase II (n-C17:0) | Phosphatidylglycerol (diheptadecanoyl, n-C17:0) + CDP-1,2-diheptadecanoylglycerol => H+ + CMP + cardiolipin (tetraheptadecanoyl, n-C17:0) | cytoplasm | 2.7.8.5 | x(147) | -
Phosphatidylglycerol synthase (n-C17:0) | Glycerol 3-phosphate + CDP-1,2-diheptadecanoylglycerol => H+ + CMP + Phosphatidylglycerophosphate (diheptadecanoyl, n-C17:0) | cytoplasm | 2.7.8.5 | x(927) | -
Phosphatidylinositol synthase (n-C17:0) | myo-Inositol + CDP-1,2-diheptadecanoylglycerol => H+ + CMP + phosphatidylinositol (diheptadecanoyl, n-C17:0) | cytoplasm | - | x(182) | -
Phosphatidylserine syntase (n-C17:0) | L-Serine + CDP-1,2-diheptadecanoylglycerol => H+ + CMP + phosphatidylserine (diheptadecanoyl, n-C17:0) | cytoplasm | 2.7.8.8 | x(1044) | -
Phosphatidylserine decarboxylase (n-C17:0) | H+ + phosphatidylserine (diheptadecanoyl, n-C17:0) => CO2 + phosphatidylethanolamine (diheptadecanoyl, n-C17:0) | cytoplasm | 4.1.1.65 | x(1045) | -
Phosphatidate phosphatase (n-C17:0) | H2O + 1,2-diheptadecanoyl-sn-glycerol 3-phosphate => Phosphate + 1,2-Diacyl-sn-glycerol (diheptadecanoyl, n-C17:0) | cytoplasm | 3.1.3.4 | - | -
Triacylglycerol synthase (n-C17:0) | Heptadecanoyl-ACP (n-C17:0ACP) + 1,2-Diacyl-sn-glycerol (diheptadecanoyl, n-C17:0) => acyl carrier protein + Triacylglycerol (triheptadecanoyl, n-C17:0) | cytoplasm | 2.3.1.20 | - | -
acylphosphatase (C17:0) | H2O + heptadecanoyl-phosphate (n-C17:0) => 2 H+ + Phosphate + heptadecanoate (n-C17:0) | cytoplasm | 3.6.1.7 | x(893) | -
acyl-(acyl carrier protein):phosphate acyltransferase (C18:0) | H+ + Phosphate + Octadecanoyl-ACP (n-C18:0ACP) => acyl carrier protein + Octadecanoyl-phosphate (n-C18:0) | cytoplasm | - | - | -
acyl-phosphate:glycerol-3-phosphate acyltransferase (C18:0) | Glycerol 3-phosphate + Octadecanoyl-phosphate (n-C18:0) => H+ + Phosphate + 1-octadecanoyl-sn-glycerol 3-phosphate | cytoplasm | - | - | -
1-octadecanoyl-sn-glycerol 3-phosphate O-acyltransferase (n-C18:0) | Octadecanoyl-ACP (n-C18:0ACP) + 1-octadecanoyl-sn-glycerol 3-phosphate => acyl carrier protein + 1,2-dioctadecanoyl-sn-glycerol 3-phosphate | cytoplasm | 2.3.1.51 | x(85) or or or x(105) or or or x(121) or or or x(192) or or or x(218) or or or x(322) | -
CDP-diacylglycerol synthetase (n-C18:0) | H+ + CTP + 1,2-dioctadecanoyl-sn-glycerol 3-phosphate => Diphosphate + CDP-1,2-dioctadecanoylglycerol | cytoplasm | 2.7.7.41 | x(898) | -
cardiolipin synthase II (n-C18:0) | Phosphatidylglycerol (dioctadecanoyl, n-C18:0) + CDP-1,2-dioctadecanoylglycerol => H+ + CMP + cardiolipin (tetraoctadecanoyl, n-C18:0) | cytoplasm | 2.7.8.5 | x(147) | -
Phosphatidylglycerol synthase (n-C18:0) | Glycerol 3-phosphate + CDP-1,2-dioctadecanoylglycerol => H+ + CMP + Phosphatidylglycerophosphate (dioctadecanoyl, n-C18:0) | cytoplasm | 2.7.8.5 | x(927) | -
Phosphatidylinositol synthase (n-C18:0) | myo-Inositol + CDP-1,2-dioctadecanoylglycerol => H+ + CMP + phosphatidylinositol (dioctadecanoyl, n-C18:0) | cytoplasm | - | x(182) | -
Phosphatidylserine syntase (n-C18:0) | L-Serine + CDP-1,2-dioctadecanoylglycerol => H+ + CMP + phosphatidylserine (dioctadecanoyl, n-C18:0) | cytoplasm | 2.7.8.8 | x(1044) | -
Phosphatidylserine decarboxylase (n-C18:0) | H+ + phosphatidylserine (dioctadecanoyl, n-C18:0) => CO2 + phosphatidylethanolamine (dioctadecanoyl, n-C18:0) | cytoplasm | 4.1.1.65 | x(1045) | -
Phosphatidate phosphatase (n-C18:0) | H2O + 1,2-dioctadecanoyl-sn-glycerol 3-phosphate => Phosphate + 1,2-Diacyl-sn-glycerol (dioctadecanoyl, n-C18:0) | cytoplasm | 3.1.3.4 | - | -
Triacylglycerol synthase (n-C18:0) | Octadecanoyl-ACP (n-C18:0ACP) + 1,2-Diacyl-sn-glycerol (dioctadecanoyl, n-C18:0) => acyl carrier protein + Triacylglycerol (trioctadecanoyl, n-C18:0) | cytoplasm | 2.3.1.20 | - | -
acylphosphatase (C18:0) | H2O + Octadecanoyl-phosphate (n-C18:0) => 2 H+ + Phosphate + octadecanoate (n-C18:0) | cytoplasm | 3.6.1.7 | x(893) | -
acyl-(acyl carrier protein):phosphate acyltransferase (C18:1) | H+ + Phosphate + cis-octadec-11-enoyl-[acyl-carrier protein] (n-C18:1) => acyl carrier protein + Octadecanoyl-phosphate (n-C18:1) | cytoplasm | - | - | -
acyl-phosphate:glycerol-3-phosphate acyltransferase (C18:1) | Glycerol 3-phosphate + Octadecanoyl-phosphate (n-C18:1) => H+ + Phosphate + 1-octadec-11-enoyl-sn-glycerol 3-phosphate | cytoplasm | - | - | -
1-octadec-7-enoyl-sn-glycerol 3-phosphate O-acyltransferase (n-C18:1) | cis-octadec-11-enoyl-[acyl-carrier protein] (n-C18:1) + 1-octadec-11-enoyl-sn-glycerol 3-phosphate => acyl carrier protein + 1,2-dioctadec-11-enoyl-sn-glycerol 3-phosphate | cytoplasm | 2.3.1.51 | x(85) or or or x(105) or or or x(121) or or or x(192) or or or x(218) or or or x(322) | -

Subsystem: Glycerophospholipid Metabolism